stearate biosynthesis III (fungi) in an organism or community that the file does not name
Subsystem of GCA_003086375-draft (mjrimon/Sulfolobus-panGEM), a genome-scale metabolic model of an organism or community that the file does not name. It holds 7 reactions and 1 gene.

1. (3R)-3-Hydroxypalmitoyl-[acyl-carrier-protein]:NADP+ oxidoreductase (rxn05336_c0), EC 1.1.1.100
   NADP + R-3-hydroxypalmitoyl-acyl-carrierprotein- ⇌ H+ + NADPH + 3-oxohexadecanoyl-acp  (cytosol)
   Genes: PVU70797.1

2. (3R)-3-Hydroxyhexanoyl-[acyl-carrier-protein]:NADP+ oxidoreductase (rxn05337_c0), EC 1.1.1.100
   NADP + D-3-Hydroxyhexanoyl-[acp] ⇌ H+ + NADPH + 3-Oxohexanoyl-[acp]  (cytosol)
   Genes: PVU70797.1

3. (3R)-3-Hydroxydecanoyl-[acyl-carrier-protein]:NADP+ oxidoreductase (rxn05338_c0), EC 1.1.1.100
   H+ + NADPH + 3-oxodecanoyl-acp → NADP + (R)-3-Hydroxydecanoyl-[acyl-carrier protein]  (cytosol)
   Genes: PVU70797.1

4. (3R)-3-Hydroxybutanoyl-[acyl-carrier protein]:NADP+ oxidoreductase (rxn05339_c0), EC 1.1.1.100
   NADP + (R)-3-Hydroxybutanoyl-[acyl-carrier protein] ⇌ H+ + NADPH + Acetoacetyl-ACP  (cytosol)
   Genes: PVU70797.1

5. (3R)-3-Hydroxydodecanoyl-[acyl-carrier-protein]:NADP+ oxidoreductase (rxn05340_c0), EC 1.1.1.100
   NADP + D-3-Hydroxydodecanoyl-[acp] ⇌ H+ + NADPH + 3-oxododecanoyl-acp  (cytosol)
   Genes: PVU70797.1

6. (3R)-3-Hydroxyoctanoyl-[acyl-carrier-protein]:NADP+ oxidoreductase (rxn05341_c0), EC 1.1.1.100
   NADP + (R)-3-Hydroxyoctanoyl-[acyl-carrier protein] ⇌ H+ + NADPH + 3-oxooctanoyl-acp  (cytosol)
   Genes: PVU70797.1

7. (3R)-3-Hydroxytetradecanoyl-[acyl-carrier-protein]:NADP+ oxidoreductase (rxn05342_c0), EC 1.1.1.100
   NADP + HMA ⇌ H+ + NADPH + 3-oxotetradecanoyl-acp  (cytosol)
   Genes: PVU70797.1